AGORA2 Escherichia coli KTE166: Vitamin B12 metabolism
Organism: Escherichia coli KTE166
21 reactions and 14 genes.

1. adenosylcobinamide amidohydrolase (ADCOBASr), EC 3.5.1.90
   adenosyl-cobyric acid + 1-Aminopropan-2-ol <=> Adenosyl cobinamide + H2O  (cytosol)
   Genes: WP_001307158.1

2. Adenosyl cobinamide kinase (ADOCBIK), EC 2.7.1.156
   Adenosyl cobinamide + ATP => Adenosyl cobinamide phosphate + ADP + H+  (cytosol)
   Genes: WKI_RS11860 or (WKI_RS21515 or WP_000951786.1)

3. Adenosyl cobinamide phosphate guanyltransferase (ACBIPGT), EC 2.7.1.156
   Adenosyl cobinamide phosphate + GTP + H+ => Adenosine-GDP-cobinamide + Diphosphate  (cytosol)
   Genes: 1169397.3.2218_35.peg

4. Adenosylcobalamin 5-phosphate synthase (ADOCBLS), EC 3.1.3.73
   Adenosine-GDP-cobinamide + N1-(alpha-D-ribosyl)-5,6-dimethylbenzimidazole => Adenosylcobalamin + GMP + H+  (cytosol)
   Genes: 1169397.3.2217_37.peg

5. cob(I)alamin adenosyltransferase (CBLAT), EC 2.5.1.17
   ATP + Cob(I)alamin + H+ <=> Adenosylcobalamin + triphosphate(5-)  (cytosol)

6. Cobinamide adenyltransferase (CBIAT), EC 2.5.1.17
   ATP + Cobinamide + H+ <=> Adenosyl cobinamide + triphosphate(5-)  (cytosol)
   Genes: WKI_RS15785

7. Adenosyl cobinamide kinase (GTP) (ADOCBIK2), EC 2.7.1.156
   Adenosyl cobinamide + GTP => Adenosyl cobinamide phosphate + GDP + H+  (cytosol)
   Genes: WKI_RS11860 or (WKI_RS21515 or WP_000951786.1)

8. adenosylcobinamide-phosphate synthase (ADCPS1), EC 6.3.1.10
   adenosyl-cobyric acid + 1-Aminopropan-2-ol + ATP => Adenosyl cobinamide + ADP + H+ + phosphate  (cytosol)
   Genes: 1169397.3.1255.peg

9. adenosylcobinamide-phosphate synthase (ADCPS2), EC 6.3.1.10
   adenosyl-cobyric acid + D-1-Aminopropan-2-ol O-phosphate + ATP => Adenosyl cobinamide phosphate + ADP + H+ + phosphate  (cytosol)
   Genes: 1169397.3.1255.peg

10. precorrin-4 C11-methyltransferase (CPC4MT), EC 2.1.1.133
   S-Adenosyl-L-methionine + cobalt-precorrin 4 => S-Adenosyl-L-homocysteine + cobalt-precorrin 5 + H+  (cytosol)

11. S adenosyl L methionine precorrin 1 C methyltransferase (P1CM)
   S-Adenosyl-L-methionine + Precorrin 1 <=> S-Adenosyl-L-homocysteine + dihydrosirohydrochlorin  (cytosol)
   Genes: WKI_RS05240

12. S adenosyl L methionine uroporphyrinogen III C methyltransferase (UPP3MT3)
   S-Adenosyl-L-methionine + Uroporphyrinogen III <=> S-Adenosyl-L-homocysteine + H+ + Precorrin 1  (cytosol)
   Genes: WKI_RS05240

13. sirohydrochlorin dehydrogenase (NAD) (SHCHD2), EC 1.3.1.76, 2.1.1.107
   dihydrosirohydrochlorin + NAD+ => H+ + NADH + sirohydrochlorin  (cytosol)
   Genes: 1169397.3.3617_1.peg or 1169397.3.3617_1.peg

14. sirohydrochlorin ferrochelatase (SHCHF), EC 2.1.1.107, 1.3.1.76, 4.99.1.4
   Fe2+ + sirohydrochlorin => 3 H+ + Siroheme  (cytosol)
   Genes: WKI_RS05240

15. precorrin-5 C1-methyltransferase (CPC5MT), EC 2.1.1.-
   S-Adenosyl-L-methionine + cobalt-precorrin 5 + H2O => Acetaldehyde + S-Adenosyl-L-homocysteine + cobalt-precorrin 6 + H+  (cytosol)

16. Oxygen Independent coproporphyrinogen-III oxidase (CPPPGO2), EC 1.3.99.22
   2 S-Adenosyl-L-methionine + Coproporphyrinogen III => 2 CO2 + 2 5-Deoxyadenosine + 2 L-methionine + Protoporphyrinogen IX  (cytosol)
   Genes: WKI_RS02790

17. protoporphyrinogen oxidase (anaerobic) (PPPGO3), EC 1.3.3.4
   3 Fumarate + Protoporphyrinogen IX => Protoporphyrin + 3 Succinate  (cytosol)
   Genes: WKI_RS02850

18. cob(II)yrinic acid a,c-diamide reductase (CYRDAR), EC 1.16.8.1
   2 Cob(II)yrinate a,c diamide + NADH => 2 Cob(I)yrinate a,c diamide + H+ + NAD+  (cytosol)

19. cob(I)yrinic acid a,c-diamide adenosyltransferase (CYRDAAT), EC 2.5.1.17
   ATP + Cob(I)yrinate a,c diamide + H+ => Adenosyl cobyrinate diamide + triphosphate(5-)  (cytosol)
   Genes: 1169397.3.1397_29.peg

20. L threonine kinase (LTHRK), EC 2.7.1.177
   ATP + L-threonine => ADP + H+ + L-Threonine O-3-phosphate  (cytosol)

21. alpha-ribazole 5-phosphate phosphatase (RZ5PP), EC 3.1.3.-
   N1-(5-Phospho-alpha-D-ribosyl)-5,6-dimethylbenzimidazole + H2O => phosphate + N1-(alpha-D-ribosyl)-5,6-dimethylbenzimidazole  (cytosol)
   Genes: WKI_RS18775